Glycerophospholipid metabolism - Klebsiella pneumoniae Kp52.145
KEGG pathway kpnk00564
Organism: Klebsiella pneumoniae Kp52.145 (Prokaryotes > Bacteria > Enterobacteria > Klebsiella)
Derived from the reference map by orthology, which does not show that the pathway is active here.
Class: Metabolism > Lipid metabolism

[Reactions]
sn-Glycerol 3-phosphate <=> Glycerone phosphate. sn-Glycerol 3-phosphate + NAD+ <=> Glycerone phosphate + NADH + H+ (R00842, EC 1.1.1.94). Catalysed by glycerol-3-phosphate dehydrogenase (NAD(P)+): gpsA (BN49_0159).
sn-Glycerol 3-phosphate <=> Glycerone phosphate. sn-Glycerol 3-phosphate + NADP+ <=> Glycerone phosphate + NADPH + H+ (R00844, EC 1.1.1.94). Catalysed by glycerol-3-phosphate dehydrogenase (NAD(P)+): gpsA.
sn-Glycerol 3-phosphate <=> Glycerone phosphate. sn-Glycerol 3-phosphate + FAD <=> Glycerone phosphate + FADH2 (R00848, EC 1.1.5.3). Catalysed by glycerol-3-phosphate dehydrogenase: glpA (BN49_3864), glpD (BN49_0325); glycerol-3-phosphate dehydrogenase subunit B: glpB (BN49_3865); glycerol-3-phosphate dehydrogenase subunit C: glpC (BN49_3866).

[Modules complete in this genome]
Phosphatidylethanolamine (PE) biosynthesis, PA => PS => PE (M00093)
